Steroid metabolism in Salmonella enterica subsp enterica serovar Heidelberg str 41563
Subsystem of AGORA2 Salmonella enterica subsp enterica serovar Heidelberg str 41563, a genome-scale metabolic model of Salmonella enterica subsp enterica serovar Heidelberg str 41563, version 2.01. It holds 4 reactions and 6 genes.

1. 3alpha,7alpha,24-trihydroxy-5beta-cholestanoyl-CoA oxidoreductase (NAD) (CE5166OR)
   25(S)-trihydroxycoprostanoyl-CoA + NAD+ <=> 3a,7a-Dihydroxy-5b-24-oxocholestanoyl-CoA + H+ + NADH  (cytosol)
   Genes: SEEH1563_RS31360 or SEEH1563_RS31710

2. cholesterol ester acylhydrolase (CHEAH)
   H2O + cholesterol ester <=> R total 2 position + cholesterol + H+  (cytosol)
   Genes: WP_000210995.1

3. 11-Deoxycorticosterone ketol-isomerase (DOCTNKI)
   11-deoxycorticosterone <=> 20-Hydroxy-3-oxopregn-4-en-21-al  (cytosol)
   Genes: SEEH1563_RS42765 or WP_000724183.1

4. Steryl-Sulfatase (STS1), EC 3.1.6.2
   3beta-hydroxyandrost-5-en-17-one 3-sulfate(1-) + H2O => 3beta-hydroxyandrost-5-en-17-one + H+ + sulfate  (cytosol)
   Genes: SEEH1563_RS45095